Pathway: Citrate cycle (TCA cycle) - Micromonospora sp. FIMYZ51
KEGG pathway micf00020
Organism: Micromonospora sp. FIMYZ51 (Prokaryotes > Bacteria > Actinomycetota > Micromonospora)
Projected from a reference pathway through KEGG orthologs, so not all of it need apply to this organism.
Only part of this genome's gene assignments is listed here.
Class: Metabolism > Carbohydrate metabolism

[Citrate cycle, second carbon oxidation, 2-oxoglutarate => oxaloacetate (module M00011, complete in this genome)]
Step 1: 2-Oxoglutarate + Enzyme N6-(lipoyl)lysine => [Dihydrolipoyllysine-residue succinyltransferase] S-succinyldihydrolipoyllysine. Reaction R00621 then R03316 or R01700.
Step 2: [Dihydrolipoyllysine-residue succinyltransferase] S-succinyldihydrolipoyllysine <=> Succinyl-CoA + Enzyme N6-(dihydrolipoyl)lysine. Reaction R02570.
Step 3: Enzyme N6-(dihydrolipoyl)lysine <=> Enzyme N6-(lipoyl)lysine. Enzyme N6-(dihydrolipoyl)lysine + NAD+ <=> Enzyme N6-(lipoyl)lysine + NADH + H+ (R07618, EC 1.8.1.4). Catalysed by dihydrolipoyl dehydrogenase: lpdA (QQG74_24080).
Step 4: Succinyl-CoA <=> Succinate. ATP + Succinate + CoA <=> ADP + Orthophosphate + Succinyl-CoA (R00405, EC 6.2.1.5). Catalysed by succinyl-CoA synthetase alpha subunit: sucD (QQG74_27425); succinyl-CoA synthetase beta subunit: sucC (QQG74_27430).
Step 5: Succinate <=> Fumarate. Quinone + Succinate <=> Hydroquinone + Fumarate (R02164, EC 1.3.5.1). Catalysed by succinate dehydrogenase iron-sulfur subunit: QQG74_11075.
Step 6: Fumarate <=> (S)-Malate. Reaction R01082.
Step 7: (S)-Malate <=> Oxaloacetate. (S)-Malate + NAD+ <=> Oxaloacetate + NADH + H+ (R00342, EC 1.1.1.37). Catalysed by malate dehydrogenase: mdh (QQG74_27380).

[Further reactions]
[Dihydrolipoyllysine-residue acetyltransferase] S-acetyldihydrolipoyllysine <=> Acetyl-CoA + Enzyme N6-(dihydrolipoyl)lysine. Acetyl-CoA + Enzyme N6-(dihydrolipoyl)lysine <=> CoA + [Dihydrolipoyllysine-residue acetyltransferase] S-acetyldihydrolipoyllysine (R02569, EC 2.3.1.12). Catalysed by pyruvate dehydrogenase E2 component (dihydrolipoyllysine-residue acetyltransferase): sucB (QQG74_24085).

[Modules complete in this genome]
Citrate cycle, second carbon oxidation, 2-oxoglutarate => oxaloacetate (M00011)
Gluconeogenesis, oxaloacetate => fructose-6P (M00003)
